Phosphatidylcholine Biosynthesis PC(20:3(5Z,8Z,11Z)/20:2(11Z,14Z)) (SMP0131077, PW132745)

Organism: Mus musculus
Category: Metabolite Pathway / Metabolic
Propagated by homology from PW015535

Summary:
Phosphatidylcholines (PC) are a class of phospholipids that incorporate a phosphocholine headgroup into a diacylglycerol backbone. They are the most abundant phospholipid in eukaryotic cell membranes and has both structural and signalling roles. In eukaryotes, there exist two phosphatidylcholine biosynthesis pathways: the Kennedy pathway and the methylation pathway. The Kennedy pathway begins with the direct phosphorylation of free choline into phosphocholine followed by conversion into CDP-choline and subsequently phosphatidylcholine. It is the major synthesis route in animals. The methylation pathway involves the 3 successive methylations of phosphatidylethanolamine to form phosphatidylcholine. The first reaction of the Kennedy pathway involves the cytosol-localized enzyme choline/ethanolamine kinase catalyzing the conversion of choline into phosphocholine. Second, choline-phosphate cytidylyltransferase, localized to the endoplasmic reticulum membrane, catalyzes the conversion of phosphocholine to CDP-choline. Last, choline/ethanolaminephosphotransferase catalyzes phosphatidylcholine biosynthesis from CDP-choline. It requires either magnesium or manganese ions as cofactors. A parallel Kennedy pathway forms phosphatidylethanolamine from ethanolamine - the only difference being a different enzyme, ethanolamine-phosphate cytidylyltransferase, catalyzing the second step. Phosphatidylethanolamine is also synthesized from phosphatidylserine in the mitochondrial membrane by phosphatidylserine decarboxylase. Phosphatidylethanolamine funnels into the methylation pathway in which phosphatidylethanolamine N-methyltransferase (PEMT) then catalyzes three sequential N-methylation steps to convert phosphatidylethanolamine to phosphatidylcholine. PEMT uses S-adenosyl-L-methionine as a methyl donor.

Proteins:
Ethanolamine-phosphate cytidylyltransferase (Pcyt2, Q922E4); Phosphatidylethanolamine N-methyltransferase (Pemt, Q61907); Phosphatidylethanolamine N-methyltransferase (Pemt, Q8R0I1); Choline-phosphate cytidylyltransferase; Choline/ethanolamine kinase; Choline/EthanolaminePhosphoTransferase

Genes in the diagram:
Chka, Cept1

Metabolites:
Adenosine diphosphate; Adenosine triphosphate; Carbon dioxide; CDP-Choline; CDP-ethanolamine; Choline; Cytidine monophosphate; Cytidine triphosphate; DG(20:3(5Z,8Z,11Z)/20:2(11Z,14Z)/0:0); Ethanolamine; Hydrogen Ion; O-Phosphoethanolamine; PC(20:3(5Z,8Z,11Z)/20:2(11Z,14Z)); PE(20:3(5Z,8Z,11Z)/20:2(11Z,14Z)); PE-NMe(20:3(5Z,8Z,11Z)/20:2(11Z,14Z)); PE-NMe2(20:3(5Z,8Z,11Z)/20:2(11Z,14Z)); Phosphorylcholine; PS(20:3(5Z,8Z,11Z)/20:2(11Z,14Z)); Pyrophosphate; S-Adenosylhomocysteine; S-Adenosylmethionine

Reactions among these elements:
1. Ethanolamine + Adenosine triphosphate => O-Phosphoethanolamine + Adenosine diphosphate + Hydrogen Ion; catalyst: Choline/ethanolamine kinase (Chka)
2. Cytidine triphosphate + O-Phosphoethanolamine => Pyrophosphate + CDP-ethanolamine; catalyst: Ethanolamine-phosphate cytidylyltransferase (Pcyt2)
3. CDP-ethanolamine + DG(20:3(5Z,8Z,11Z)/20:2(11Z,14Z)/0:0) => Cytidine monophosphate + PE(20:3(5Z,8Z,11Z)/20:2(11Z,14Z)); catalyst: Choline/ethanolaminephosphotransferase
4. S-Adenosylmethionine + PE(20:3(5Z,8Z,11Z)/20:2(11Z,14Z)) => S-Adenosylhomocysteine + PE-NMe(20:3(5Z,8Z,11Z)/20:2(11Z,14Z)); catalyst: Phosphatidylethanolamine N-methyltransferase
5. PE-NMe(20:3(5Z,8Z,11Z)/20:2(11Z,14Z)) + S-Adenosylmethionine => PE-NMe2(20:3(5Z,8Z,11Z)/20:2(11Z,14Z)) + S-Adenosylhomocysteine; catalyst: Phosphatidylethanolamine N-methyltransferase
6. S-Adenosylmethionine + PE-NMe2(20:3(5Z,8Z,11Z)/20:2(11Z,14Z)) => S-Adenosylhomocysteine + PC(20:3(5Z,8Z,11Z)/20:2(11Z,14Z)); catalyst: Phosphatidylethanolamine N-methyltransferase
7. Choline + Adenosine triphosphate => Phosphorylcholine + Adenosine diphosphate; catalyst: Choline/ethanolamine kinase (Chka)
8. Phosphorylcholine + Cytidine triphosphate + Hydrogen Ion => CDP-Choline + Pyrophosphate; catalyst: Choline-phosphate cytidylyltransferase (Pcyt1a)
9. CDP-Choline + DG(20:3(5Z,8Z,11Z)/20:2(11Z,14Z)/0:0) => Cytidine monophosphate + Hydrogen Ion + PC(20:3(5Z,8Z,11Z)/20:2(11Z,14Z)); catalyst: Choline/ethanolaminephosphotransferase
10. PS(20:3(5Z,8Z,11Z)/20:2(11Z,14Z)) => PE(20:3(5Z,8Z,11Z)/20:2(11Z,14Z)) + Carbon dioxide; catalyst: Phosphatidylserine decarboxylase

References:
PMID 8307580, PMID 7918629, PMID 9148929, PMID 15489334, PMID 21183079, PMID 9714798, PMID 10706593, PMID 19468303